One subsystem of Streptomyces_YR139_pacbio.gbk_genome_proteins_newids (pranjan77/syncom_tests), a genome-scale metabolic model of an organism or community that the file does not name: 10 reactions and 16 genes.
The model file names no subsystems; reactions are grouped by the subsystem or pathway that their identifiers have in BiGG, VMH, KEGG or MetaCyc, so a group may be only a fragment of its pathway.

- Acetate + ATP <=> Acetyl phosphate + ADP in the cytosol. Acetate kinase (EC 2.7.2.1, 2.7.2.15), encoded by Streptomyces_YR139_pacbio_PROKKA_03293.
- Acetyl-CoA + Phosphate <=> Acetyl phosphate + CoA in the cytosol. Phosphotransacetylase (EC 2.3.1.8), encoded by Streptomyces_YR139_pacbio_PROKKA_03294.
- Acetate + ATP + CoA => Acetyl-CoA + AMP + Diphosphate in the cytosol. Acetyl-CoA synthetase (EC 6.2.1.1), encoded by Streptomyces_YR139_pacbio_PROKKA_01285 or Streptomyces_YR139_pacbio_PROKKA_01657 or Streptomyces_YR139_pacbio_PROKKA_01658 or Streptomyces_YR139_pacbio_PROKKA_01704 or Streptomyces_YR139_pacbio_PROKKA_05000 or Streptomyces_YR139_pacbio_PROKKA_06022.
- Acetaldehyde + CoA + NAD+ <=> Acetyl-CoA + H+ + NADH in the cytosol. Acetaldehyde dehydrogenase (acetylating) (EC 1.2.1.10), encoded by Streptomyces_YR139_pacbio_PROKKA_03876.
- Acetate + Succinyl-CoA <=> Acetyl-CoA + Succinate in the cytosol. Succinyl-CoA:acetate CoA transferase (EC 2.8.3.18), no gene assigned.
- CO2 + IDP + Phosphoenolpyruvate => ITP + Oxaloacetate in the cytosol. ITPOXAL, no gene assigned.
- L-Lactate <=> D-Lactate in the cytosol. Lactate racemase (EC 5.1.2.1), no gene assigned.
- D-Lactate + NAD+ <=> H+ + NADH + Pyruvate in the cytosol. D-lactate dehydrogenase (EC 1.1.1.28), no gene assigned.
- Acetaldehyde + H+ + NADH <=> Ethanol + NAD+ in the cytosol. Alcohol dehydrogenase  reverse rxn  acetaldehyde   ethanol (EC 1.1.1.1, 1.1.1.71), encoded by Streptomyces_YR139_pacbio_PROKKA_00887 or Streptomyces_YR139_pacbio_PROKKA_04236 or Streptomyces_YR139_pacbio_PROKKA_06016 or Streptomyces_YR139_pacbio_PROKKA_07584.
- Ethanol + NAD+ <=> Acetaldehyde + H+ + NADH in the cytosol. Alcohol dehydrogenase (ethanol) (EC 1.1.1.1, 1.1.1.71), encoded by Streptomyces_YR139_pacbio_PROKKA_00716 or Streptomyces_YR139_pacbio_PROKKA_00887 or Streptomyces_YR139_pacbio_PROKKA_02464 or Streptomyces_YR139_pacbio_PROKKA_03962 or Streptomyces_YR139_pacbio_PROKKA_06016 or Streptomyces_YR139_pacbio_PROKKA_07584.

Genes: Streptomyces_YR139_pacbio_PROKKA_03876, Streptomyces_YR139_pacbio_PROKKA_03293, Streptomyces_YR139_pacbio_PROKKA_01285, Streptomyces_YR139_pacbio_PROKKA_01657, Streptomyces_YR139_pacbio_PROKKA_01658, Streptomyces_YR139_pacbio_PROKKA_01704, Streptomyces_YR139_pacbio_PROKKA_05000, Streptomyces_YR139_pacbio_PROKKA_06022, Streptomyces_YR139_pacbio_PROKKA_00887, Streptomyces_YR139_pacbio_PROKKA_04236, Streptomyces_YR139_pacbio_PROKKA_06016, Streptomyces_YR139_pacbio_PROKKA_07584, Streptomyces_YR139_pacbio_PROKKA_00716, Streptomyces_YR139_pacbio_PROKKA_02464, Streptomyces_YR139_pacbio_PROKKA_03962, Streptomyces_YR139_pacbio_PROKKA_03294

Subsystem: Pyruvate metabolism